One subsystem of 1809.26 (emmamglass/ProbioticsAndWomensHealth), a genome-scale metabolic model of Mycobacterium ulcerans: 10 reactions and 11 genes.
The model file names no subsystems; reactions are grouped by the subsystem or pathway that their identifiers have in BiGG, VMH, KEGG or MetaCyc, so a group may be only a fragment of its pathway.
Gene identifiers with a prefix, such as mul:MUL_4131, appear to be sequence matches in KEGG and can belong to other species.

- Acetylhydrazine + Acetyl-CoA => Diacetylhydrazine + CoA in the cytosol. acetyl-CoA:acetylhydrazine N-acetyltransferase (EC 2.3.1.5), encoded by mul:MUL_4131.
- Isoniazid + Acetyl-CoA => N-Acetylisoniazid + CoA in the cytosol. acetyl-CoA: isoniazid N-acetyltransferase (EC 2.3.1.5), encoded by mul:MUL_4131.
- 6-Methylmercaptopurine + PRPP <=> 6-Methylthioinosine-5'-monophosphate + PPi + H+ in the cytosol. 6-Methylthiopurine 5'-Monophosphate Ribonucleotide:Diphosphate Phospho-D-Ribosyltransferase (EC 2.4.2.8), encoded by mul:MUL_4200.
- Mercaptopurine + PRPP <=> 6-Thioinosine 5'-monophosphate + PPi + H+ in the cytosol. 6-Thioinosine 5'-Monophosphate:Diphosphate Phospho-D-Ribosyltransferase (EC 2.4.2.8), encoded by mul:MUL_4200.
- 6-Thioinosine 5'-monophosphate + H2O + NAD <=> 6-Thioxanthine 5'-monophosphate + NADH + H+ in the cytosol. 6-thioinosine 5'-monophosphate:NAD+ oxidoreductase (EC 1.1.1.205), encoded by mul:MUL_0901 or cag:Cagg_3391 or mmi:MMAR_1137 or mmi:MMAR_2717 or mfv:Mfer_0194.
- H2O + ATP + L-Glutamine + 6-Thioxanthine 5'-monophosphate <=> 6-Thioguanosine monophosphate + PPi + AMP + L-Glutamate + 3 H+ in the cytosol. 6-Thioxanthine 5'-Monophosphate:L-Glutamine Amido-Ligase (Amp-Forming) (EC 6.3.5.2), encoded by mul:MUL_0913.
- Thioguanine + PRPP <=> 6-Thioguanosine monophosphate + PPi + H+ in the cytosol. 6-Thioguanosine Monophosphate:Diphosphate Phospho-D-Ribosyltransferase (EC 2.4.2.8), encoded by mul:MUL_4200.
- 5'-Deoxy-5-fluorocytidine + H2O + H+ <=> Doxifluridine + NH3 in the cytosol. 5'-deoxy-5-fluorocytidine aminohydrolase (EC 3.5.4.5), encoded by dau:Daud_2046 or mul:MUL_1366.
- 5-FU + 5-Deoxyribose-1-phosphate => Phosphate + Doxifluridine in the cytosol. 5'-deoxy-5-fluorouridine:phosphate deoxy-alpha-D-ribosyltransferase (EC 2.4.2.4), encoded by mul:MUL_1365.
- deoxyribose-1-phosphate + 5-FU => Floxuridine + Phosphate in the cytosol. 5-fluorodeoxyuridine:phosphate deoxy-alpha-D-ribosyltransferase (EC 2.4.2.4), encoded by mul:MUL_1365.

Subsystem: Drug metabolism - other enzymes